Nucleotide interconversion in Dorea longicatena DSM 13814
Subsystem of MegaModel for ASV00099;seqs=297837;samples=574 from 1 members (ModelSEED/MicrobiomeNotebooks), a genome-scale metabolic model of Dorea longicatena DSM 13814. It holds 11 reactions and 12 genes.
The model file names no subsystems; reactions are grouped by the subsystem or pathway that their identifiers have in BiGG, VMH, KEGG or MetaCyc, so a group may be only a fragment of its pathway.

1. adenylate kinase (dTTP) (ADK10)
   dTTP + AMP ⇌ dTDP + ADP  (cytosol)
   Genes: 411462.6.1257_17.peg

2. adenylate kinase (dUTP) (ADK11)
   dUTP + AMP ⇌ dUDP + ADP  (cytosol)
   Genes: 411462.6.1257_17.peg

3. ATP:dUMP Phosphotransferase (URIDK3), EC 3.2.1.18
   ATP + dUMP ⇌ ADP + dUDP  (cytosol)
   Genes: 411462.6.peg.754

4. adenylate kinase (CTP) (ADK5)
   CTP + AMP ⇌ CDP + ADP  (cytosol)
   Genes: 411462.6.1257_17.peg

5. adenylate kinase (dATP) (ADK7)
   dATP + AMP ⇌ dADP + ADP  (cytosol)
   Genes: 411462.6.1257_17.peg

6. ATP:AMP Phosphotransferase Ec:2.7.4.11 (r0345)
   dAMP(2-) + ATP ⇌ ADP + dADP  (cytosol)
   Genes: 411462.6.peg.1257

7. adenylate kinase (dCTP) (ADK8)
   dCTP + AMP ⇌ dCDP + ADP  (cytosol)
   Genes: 411462.6.1257_17.peg

8. adenylate kinase (dGTP) (ADK9)
   dGTP + AMP ⇌ dGDP + ADP  (cytosol)
   Genes: 411462.6.1257_17.peg

9. ITPcytidine 5-phosphotransferase (CYTDK3), EC 2.7.4.14
   ITP(3-) + Cytidine → IDP(3-) + CMP + proton  (cytosol)
   Genes: 411462.6.peg.1197 or 411462.6.peg.1590 or 411462.6.peg.2263 or 411462.6.peg.263 or 411462.6.peg.38 or 411462.6.peg.485 or 411462.6.peg.60 or 411462.6.peg.940

10. UTPcytidine 5-phosphotransferase (CYTDK4), EC 2.7.1.48
   Cytidine + UTP → UDP + CMP + proton  (cytosol)
   Genes: 411462.6.peg.658

11. Uridine triphosphate:AMP phosphotransferase (UTPATPT), EC 2.7.4.10
   AMP + UTP ⇌ ADP + UDP  (cytosol)
   Genes: 411462.6.1257_17.peg